Organism: Prevotella nanceiensis DSM 19126 = JCM 15639
Category: Metabolite Pathway / Metabolic
Propagated by homology from SMP0000914

Summary
The synthesis of amino sugars and nucleotide sugars starts with the phosphorylation of N-Acetylmuramic acid (MurNac) through its transport from the periplasmic space to the cytoplasm. Once in the cytoplasm, MurNac and water undergo a reversible reaction catalyzed by N-acetylmuramic acid 6-phosphate etherase, producing a D-lactic acid and N-Acetyl-D-Glucosamine 6-phosphate. This latter compound can also be introduced into the cytoplasm through a phosphorylating PTS permase in the inner membrane that allows for the transport of N-Acetyl-D-glucosamine from the periplasmic space. N-Acetyl-D-Glucosamine 6-phosphate can also be obtained from chitin dependent reactions. Chitin is hydrated through a bifunctional chitinase to produce chitobiose. This in turn gets hydrated by a beta-hexosaminidase to produce N-acetyl-D-glucosamine. The latter undergoes an atp dependent phosphorylation leading to the production of N-Acetyl-D-Glucosamine 6-phosphate. N-Acetyl-D-Glucosamine 6-phosphate is then be deacetylated in order to produce Glucosamine 6-phosphate through a N-acetylglucosamine-6-phosphate deacetylase. This compound can either be isomerized or deaminated into Beta-D-fructofuranose 6-phosphate through a glucosamine-fructose-6-phosphate aminotransferase and a glucosamine-6-phosphate deaminase respectively. Glucosamine 6-phosphate undergoes a reversible reaction to glucosamine 1 phosphate through a phosphoglucosamine mutase. This compound is then acetylated through a bifunctional protein glmU to produce a N-Acetyl glucosamine 1-phosphate. N-Acetyl glucosamine 1-phosphate enters the nucleotide sugar synthesis by reacting with UTP and hydrogen ion through a bifunctional protein glmU releasing pyrophosphate and a Uridine diphosphate-N-acetylglucosamine.This compound can either be isomerized into a UDP-N-acetyl-D-mannosamine or undergo a reaction with phosphoenolpyruvic acid through UDP-N-acetylglucosamine 1-carboxyvinyltransferase releasing a phosphate and a UDP-N-Acetyl-alpha-D-glucosamine-enolpyruvate. UDP-N-acetyl-D-mannosamine undergoes a NAD dependent dehydrogenation through a UDP-N-acetyl-D-mannosamine dehydrogenase, releasing NADH, a hydrogen ion and a UDP-N-Acetyl-alpha-D-mannosaminuronate, This compound is then used in the production of enterobacterial common antigens. UDP-N-Acetyl-alpha-D-glucosamine-enolpyruvate is reduced through a NADPH dependent UDP-N-acetylenolpyruvoylglucosamine reductase, releasing a NADP and a UDP-N-acetyl-alpha-D-muramate. This compound is involved in the D-glutamine and D-glutamate metabolism.

Pathway: Amino Sugar and Nucleotide Sugar Metabolism III (SMP0432010)